Tryptophan metabolism in Bacteroides sartorii dnLKV3
Subsystem of AGORA2 Bacteroides sartorii dnLKV3, a genome-scale metabolic model of Bacteroides sartorii dnLKV3, version 2.01. It holds 8 reactions and 7 genes.

- chorismate + L-glutamine => anthranilate + L-glutamate + proton + Pyruvate in the cytosol. anthranilate synthase (EC 4.1.3.27), encoded by C802_RS11035 and C802_RS11030.
- anthranilate + 5-Phospho-alpha-D-ribose 1-diphosphate => Diphosphate + N-(5-Phospho-D-ribosyl)anthranilate in the cytosol. anthranilate phosphoribosyltransferase (EC 2.4.2.18), encoded by C802_RS11040.
- N-(5-Phospho-D-ribosyl)anthranilate <=> 1-(2-Carboxyphenylamino)-1-deoxy-D-ribulose 5-phosphate in the cytosol. phosphoribosylanthranilate isomerase (EC 5.3.1.24), encoded by C802_RS11050.
- 1-(2-Carboxyphenylamino)-1-deoxy-D-ribulose 5-phosphate + proton => C-(3-Indolyl)-glycerol 3-phosphate + Carbon dioxide + Water in the cytosol. indole-3-glycerol-phosphate synthase (EC 4.1.1.48), encoded by C802_RS11045.
- C-(3-Indolyl)-glycerol 3-phosphate + L-serine => Glyceraldehyde 3-phosphate + Water + L-tryptophan in the cytosol. tryptophan synthase (indoleglycerol phosphate) (EC 4.2.1.20), encoded by C802_RS11055 and C802_RS11025.
- C-(3-Indolyl)-glycerol 3-phosphate <=> Glyceraldehyde 3-phosphate + Indole in the cytosol. (1S,2R)-1-C-(indol-3-yl)glycerol 3-phosphate (EC 4.2.1.20), encoded by C802_RS11055 and C802_RS11025.
- Indole + L-serine => Water + L-tryptophan in the cytosol. tryptophan synthase (indole) (EC 4.2.1.122, 4.2.1.20), encoded by C802_RS11025 and C802_RS11055.
- chorismate + Ammonium => anthranilate + Water + proton + Pyruvate in the cytosol. anthranilate synthase 2 (EC 4.1.3.27), encoded by C802_RS11035 and C802_RS11030.